Parageobacillus_toebii_MAG_01__testmultiplegenomes_RAST_fbamodel_SEED_model (TheMEMOLab/SalmonMicrobialGenomeAtlas_SMGA): Citrate cycle (TCA cycle)
Organism: Parageobacillus toebii
12 reactions and 10 genes.
The model file names no subsystems; reactions are grouped by the subsystem or pathway that their identifiers have in BiGG, VMH, KEGG or MetaCyc, so a group may be only a fragment of its pathway.

- ATP + Pyruvate + H2CO3 ⇌ ADP + Phosphate + Oxaloacetate + H+ in the cytosol_0. Pyruvate:carbon-dioxide ligase (ADP-forming) (EC 6.4.1.1), encoded by Parageobacillus_toebii_MAG_01__testmultiplegenomes.RAST.CDS.421.
- NAD + L-Malate ⇌ NADH + Oxaloacetate + H+ in the cytosol_0. (S)-malate:NAD+ oxidoreductase (EC 1.1.1.299, 1.1.1.37), encoded by Parageobacillus_toebii_MAG_01__testmultiplegenomes.RAST.CDS.2279.
- H2O + Acetyl-CoA + Oxaloacetate → CoA + H+ + Citrate in the cytosol_0. acetyl CoA oxaloacetate C acetyltransferase thioester hydrolysing (EC 2.3.3.1, 2.3.3.16, 2.3.3.3), encoded by Parageobacillus_toebii_MAG_01__testmultiplegenomes.RAST.CDS.2281.
- Citrate ⇌ H2O + cis-Aconitate in the cytosol_0. citrate hydro lyase cis aconitate forming (EC 4.2.1.3, 4.2.1.4), encoded by Parageobacillus_toebii_MAG_01__testmultiplegenomes.RAST.CDS.2017.
- Isocitrate ⇌ H2O + cis-Aconitate in the cytosol_0. isocitrate hydro lyase cis aconitate forming (EC 4.2.1.3), encoded by Parageobacillus_toebii_MAG_01__testmultiplegenomes.RAST.CDS.2017.
- ATP + CoA + Succinate ⇌ ADP + Phosphate + Succinyl-CoA in the cytosol_0. Succinate:CoA ligase (ADP-forming) (EC 6.2.1.5), encoded by Parageobacillus_toebii_MAG_01__testmultiplegenomes.RAST.CDS.795.
- Succinyl-CoA + Dihydrolipoamide ⇌ CoA + S-Succinyldihydrolipoamide in the cytosol_0. succinyl-CoA:enzyme N6-(dihydrolipoyl)lysine S-succinyltransferase (EC 2.3.1.61), encoded by Parageobacillus_toebii_MAG_01__testmultiplegenomes.RAST.CDS.2259.
- Lipoamide + 3-Carboxy-1-hydroxypropyl-ThPP ⇌ TPP + S-Succinyldihydrolipoamide in the cytosol_0. 3-Carboxy-1-hydroxypropyl-ThPP:lipoamde (EC 1.2.4.2), encoded by Parageobacillus_toebii_MAG_01__testmultiplegenomes.RAST.CDS.2258.
- 2-Oxoglutarate + TPP + H+ → CO2 + 3-Carboxy-1-hydroxypropyl-ThPP in the cytosol_0. 2-Oxoglutarate:Thiamin diphosphate 2-oxidoreductase(decarboxylating (EC 1.2.4.2), encoded by Parageobacillus_toebii_MAG_01__testmultiplegenomes.RAST.CDS.2258.
- NADP + Isocitrate ⇌ NADPH + H+ + Oxalosuccinate in the cytosol_0. Isocitrate:NADP+ oxidoreductase (decarboxylating) (EC 1.1.1.42), encoded by Parageobacillus_toebii_MAG_01__testmultiplegenomes.RAST.CDS.2280.
- H+ + Oxalosuccinate → CO2 + 2-Oxoglutarate in the cytosol_0. oxalosuccinate carboxy lyase 2 oxoglutarate forming (EC 1.1.1.42, 4.1.1.-), encoded by Parageobacillus_toebii_MAG_01__testmultiplegenomes.RAST.CDS.2280.
- CoA + 2-Oxoglutarate + 2 Oxidizedferredoxin → CO2 + H+ + Succinyl-CoA + 2 Reducedferredoxin in the cytosol_0. 2-oxoglutarate:ferredoxin oxidoreductase (decarboxylating) (EC 1.2.7.3), encoded by Parageobacillus_toebii_MAG_01__testmultiplegenomes.RAST.CDS.1537 or Parageobacillus_toebii_MAG_01__testmultiplegenomes.RAST.CDS.1537 or Parageobacillus_toebii_MAG_01__testmultiplegenomes.RAST.CDS.843.

Genes: Parageobacillus_toebii_MAG_01__testmultiplegenomes.RAST.CDS.2280, Parageobacillus_toebii_MAG_01__testmultiplegenomes.RAST.CDS.2258, Parageobacillus_toebii_MAG_01__testmultiplegenomes.RAST.CDS.421, Parageobacillus_toebii_MAG_01__testmultiplegenomes.RAST.CDS.2259, Parageobacillus_toebii_MAG_01__testmultiplegenomes.RAST.CDS.2279, Parageobacillus_toebii_MAG_01__testmultiplegenomes.RAST.CDS.795, Parageobacillus_toebii_MAG_01__testmultiplegenomes.RAST.CDS.2017, Parageobacillus_toebii_MAG_01__testmultiplegenomes.RAST.CDS.2281, Parageobacillus_toebii_MAG_01__testmultiplegenomes.RAST.CDS.1537, Parageobacillus_toebii_MAG_01__testmultiplegenomes.RAST.CDS.843